Cysteine Metabolism in an organism or community that the file does not name
Subsystem of iCTH741 (maranasgroup/iCTH669), a genome-scale metabolic model of an organism or community that the file does not name. It holds 13 reactions and 19 genes.
The model file names no subsystems; reactions are grouped by the subsystem or pathway that their identifiers have in BiGG, VMH, KEGG or MetaCyc, so a group may be only a fragment of its pathway.

1. Adenylyl-sulfate kinase (ADSK), EC 2.7.1.25
   APS_c + ATP_c => ADP_c + H plus c + 3 phosphoadenylylsulfate c  (cytosol)
   Genes: CLO1313_RS00635_CDS_1 [CLO1313_RS00635]

2. 3-Mercaptolactate:NAD+ oxidoreductase irreversible (MCLORi), EC 1.1.1.27
   H plus c + Mercaptopyruvate_c + NADH_c => 3 Mercaptolactate c + NAD_c  (cytosol)
   Genes: CLO1313_RS05890_CDS_1 [CLO1313_RS05890] or CLO1313_RS09495_CDS_1 [CLO1313_RS09495]

3. Phosphoadenylyl-sulfate reductase (thioredoxin) (PAPSR), EC 1.8.4.8
   3 phosphoadenylylsulfate c + Reduced thioredoxin => H plus c + Adenosine 3 5 bisphosphate c + Sulfite_c + Oxidized thioredoxin  (cytosol)
   Genes: CLO1313_RS00625_CDS_1 [CLO1313_RS00625] or CLO1313_RS00630_CDS_1 [CLO1313_RS00630]

4. 3',5'-bisphosphate nucleotidase (BPNT), EC 2.7.1.25
   H2O_c + Adenosine 3 5 bisphosphate c => AMP_c + Phosphate_c  (cytosol)
   Genes: CLO1313_RS00635_CDS_1 [CLO1313_RS00635]

5. Serine O-acetyltransferase (SERAT), EC 2.3.1.30
   Acetyl CoA c + L Serine c => O Acetyl L serine c + CoA_c  (cytosol)
   Genes: CLO1313_RS13840_CDS_1 [CLO1313_RS13840]

6. Cysteine synthase (CYSS), EC 2.5.1.47, 2.5.1.65
   O Acetyl L serine c + H2S_c => Acetate_c + L Cysteine c  (cytosol)
   Genes: CLO1313_RS12835_CDS_1 [CLO1313_RS12835] or CLO1313_RS11805_CDS_1 [CLO1313_RS11805] or CLO1313_RS11850_CDS_1 [CLO1313_RS11850] or CLO1313_RS12845_CDS_1 [CLO1313_RS12845]

7. Cysteine Desulfhydrase (CYSDS), EC 4.4.1.1, 4.4.1.8
   L Cysteine c + H2O_c => H2S_c + H plus c + NH3_c + Pyruvate_c  (cytosol)
   Genes: CLO1313_RS11800_CDS_1 [CLO1313_RS11800] or CLO1313_RS01965_CDS_1 [CLO1313_RS01965] or CLO1313_RS01970_CDS_1 [CLO1313_RS01970]

8. Alanyl aminopeptidase (cys-gly) (AMPTASECG), EC 3.4.11.1, 3.4.11.2, 3.4.11.23, 3.4.13.3
   Cys Gly c + H2O_c <=> L Cysteine c + Glycine_c  (cytosol)
   Genes: CLO1313_RS03625_CDS_1 [CLO1313_RS03625]

9. O-acetyl-L-serine sulfhydrylase (SLCYSS), EC 2.5.1.47, 2.5.1.48
   O Acetyl L serine c + H2S2O3_c => Acetate_c + H plus c + S sulfocysteine c  (cytosol)
   Genes: CLO1313_RS11800_CDS_1 [CLO1313_RS11800] or CLO1313_RS12835_CDS_1 [CLO1313_RS12835] or CLO1313_RS11850_CDS_1 [CLO1313_RS11850] or CLO1313_RS12845_CDS_1 [CLO1313_RS12845] or GenBank_Cys/Met_metabolism_pyridoxal__phosphate__dependent_protein

10. Cysteine synthase Thiosulfate (AHSERL4), EC 2.5.1.47, 2.5.1.49
   O Acetyl L serine c + Reduced thioredoxin + H2S2O3_c => Acetate_c + L Cysteine c + H plus c + Sulfite_c + Oxidized thioredoxin  (cytosol)
   Genes: CLO1313_RS12835_CDS_1 [CLO1313_RS12835] or CLO1313_RS11805_CDS_1 [CLO1313_RS11805] or CLO1313_RS12845_CDS_1 [CLO1313_RS12845] or CLO1313_RS11850_CDS_1 [CLO1313_RS11850]

11. Cystathionine beta-lyase, cystine (CTINBL), EC 4.4.1.1, 4.4.1.8
   L Cystine c + H2O_c => NH3_c + Pyruvate_c + Thiocysteine_c  (cytosol)
   Genes: CLO1313_RS11800_CDS_1 [CLO1313_RS11800] or CLO1313_RS01965_CDS_1 [CLO1313_RS01965] or CLO1313_RS01970_CDS_1 [CLO1313_RS01970]

12. Cysteine transaminase (CYSTA), EC 2.6.1.1
   L Glutamate c + Mercaptopyruvate_c => 2 Oxoglutarate c + L Cysteine c  (cytosol)
   Genes: CLO1313_RS07420_CDS_1 [CLO1313_RS07420] or CLO1313_RS09395_CDS_1 [CLO1313_RS09395] or CLO1313_RS01930_CDS_1 [CLO1313_RS01930] or CLO1313_RS08370_CDS_1 [CLO1313_RS08370]

13. Aspartate aminotransferase, cysteate forming (AATC), EC 2.6.1.1
   L Cysteate c + 2 Oxoglutarate c <=> 3 Sulfopyruvate c + L Glutamate c  (cytosol)
   Genes: CLO1313_RS07420_CDS_1 [CLO1313_RS07420] or CLO1313_RS09395_CDS_1 [CLO1313_RS09395] or CLO1313_RS01930_CDS_1 [CLO1313_RS01930] or CLO1313_RS08370_CDS_1 [CLO1313_RS08370]